One subsystem of Generated by homology with MetaCyc database (JunGeng/Microbiota-D3), a genome-scale metabolic model of Lachnospiraceae bacterium 1 4 56FAA: 4 reactions and 4 genes.

reaction | equation | compartment | EC | gene rule | PMID
L-lyxose isomerase | beta-L-lyxopyranose ⇌ L-xylulose | system | - | WP_009268015.1 | -
L-xylulose kinase | ATP + L-xylulose → ADP + L-xylulose 5-phosphate + H+ | system | 2.7.1.53 | WP_009267990.1 | -
L-ribulose-5-phosphate 3-epimerase | L-xylulose 5-phosphate → L-ribulose 5-phosphate | system | 5.1.3.22 | WP_009267989.1 | -
L-ribulose-5-phosphate 4-epimerase | L-ribulose 5-phosphate ⇌ D-xylulose 5-phosphate | system | 5.1.3.4 | WP_009268620.1 | -

Subsystem: L-lyxose degradation